One subsystem of filtered-Reactions.tbl (DriesClose/Validation-PaRMMoSaHN), a genome-scale metabolic model of an organism or community that the file does not name: 35 reactions and 16 genes.

1. ATP phosphohydrolase (protein-secreting), EC 7.1.2.2, 3.6.3.14
   H2O + ATP → Phosphate + H+ + ADP  (cytosol)
   Genes: (EGBHEG_24755 and EGBHEG_24765) or EGBHEG_01710 or EGBHEG_01930 or EGBHEG_05205 or EGBHEG_05210 or EGBHEG_07350 or EGBHEG_15060 or EGBHEG_15105 or EGBHEG_18725 or EGBHEG_19315

2. ATP:2'-deoxy-5-hydroxymethylcytidine-5'-diphosphate phosphotransferase, EC 2.7.4.6
   ATP + 2'-Deoxy-5-hydroxymethylcytidine-5'-diphosphate ⇌ ADP + 2'-Deoxy-5-hydroxymethylcytidine-5'-triphosphate  (cytosol)
   Genes: EGBHEG_24165

3. ATP:UDP phosphotransferase, EC 2.7.4.6
   ATP + UDP ⇌ ADP + UTP  (cytosol)
   Genes: EGBHEG_24165

4. UTP phosphohydrolase, EC 3.6.1.15
   H2O + UTP → Phosphate + H+ + UDP  (cytosol)

5. ATP:GDP phosphotransferase, EC 2.7.4.6
   ATP + GDP ⇌ ADP + GTP  (cytosol)
   Genes: EGBHEG_24165

6. GTP phosphohydrolase (vesicle-releasing), EC 3.6.1.15
   H2O + GTP → Phosphate + H+ + GDP  (cytosol)

7. Thiamin diphosphate phosphohydrolase, EC 3.6.1.15
   H2O + TPP → Phosphate + 2 H+ + Thiamine phosphate  (cytosol)

8. ATP:dUMP phosphotransferase, EC 2.7.4.12, 2.7.4.13, 2.7.4.9
   H+ + ATP + dUMP ⇌ ADP + dUDP  (cytosol)
   Genes: EGBHEG_24465

9. ATP:dUDP phosphotransferase, EC 2.7.4.6
   ATP + dUDP ⇌ ADP + dUTP  (cytosol)
   Genes: EGBHEG_24165

10. dUTP nucleotidohydrolase, EC 3.6.1.15
   H2O + dUTP → Phosphate + H+ + dUDP  (cytosol)

11. 5,10-Methylenetetrahydrofolate:dUMP C-methyltransferase, EC 2.1.1.45
   5-10-Methylenetetrahydrofolate + dUMP → Dihydrofolate + dTMP  (cytosol)
   Genes: EGBHEG_06010

12. ATP:dTMP phosphotransferase, EC 2.7.4.12, 2.7.4.13, 2.7.4.9
   H+ + ATP + dTMP ⇌ ADP + dTDP  (cytosol)
   Genes: EGBHEG_24465

13. ATP:dTDP phosphotransferase, EC 2.7.4.6
   ATP + dTDP ⇌ ADP + TTP  (cytosol)
   Genes: EGBHEG_24165

14. NUCLEOSIDE-TRIPHOSPHATASE-RXN, EC 3.6.1.15
   H2O + TTP → Phosphate + H+ + dTDP  (cytosol)

15. TMDSf, EC 2.1.1.45
   5-10-Methylenetetrahydrofolate + dUMP + FMNH2 ⇌ H+ + FMN + Tetrahydrofolate + dTMP  (cytosol)
   Genes: EGBHEG_06010

16. nucleoside-triphosphatase (XTP), EC 3.6.1.15
   H2O + XTP → Phosphate + H+ + XDP  (cytosol)

17. ATP:nucleoside-diphosphate phosphotransferase, EC 2.7.4.6
   ATP + NDP ⇌ ADP + NTP  (cytosol)
   Genes: EGBHEG_24165

18. NTP phosphohydrolase, EC 3.6.1.15
   H2O + NTP → Phosphate + H+ + NDP  (cytosol)

19. CTP phosphohydrolase, EC 3.6.1.15
   H2O + CTP → Phosphate + H+ + CDP  (cytosol)

20. ATP:CDP phosphotransferase, EC 2.7.4.6
   ATP + CDP ⇌ ADP + CTP  (cytosol)
   Genes: EGBHEG_24165

21. 2'-Deoxycytidine diphosphate:oxidized-thioredoxin 2'-oxidoreductase, EC 1.17.4.1
   CDP + trdrd → H2O + dCDP + trdox  (cytosol)
   Genes: EGBHEG_24045 and EGBHEG_24050

22. ATP:dCDP phosphotransferase, EC 2.7.4.6
   ATP + dCDP ⇌ ADP + dCTP  (cytosol)
   Genes: EGBHEG_24165

23. nucleoside triphosphate phosphohydrolase, EC 3.6.1.15
   H2O + dCTP → Phosphate + H+ + dCDP  (cytosol)

24. 2'-Deoxyribonucleoside diphosphate:oxidized-thioredoxin 2'-oxidoreductase, EC 1.17.4.1
   H2O + trdox + 2'-Deoxyribonucleoside diphosphate ⇌ trdrd + Ribonucleoside diphosphate  (cytosol)
   Genes: EGBHEG_24045 and EGBHEG_24050

25. 2'-Deoxyadenosine 5'-diphosphate:oxidized-thioredoxin 2'-oxidoreductase, EC 1.17.4.1
   ADP + trdrd → H2O + dADP + trdox  (cytosol)
   Genes: EGBHEG_24045 and EGBHEG_24050

26. ATP:dADP phosphotransferase, EC 2.7.4.6
   ATP + dADP ⇌ ADP + dATP  (cytosol)
   Genes: EGBHEG_24165

27. nucleoside triphosphate phosphohydrolase, EC 3.6.1.15
   H2O + dATP → Phosphate + H+ + dADP  (cytosol)

28. 2'-Deoxyguanosine 5'-diphosphate:oxidized-thioredoxin 2'-oxidoreductase, EC 1.17.4.1
   GDP + trdrd → H2O + dGDP + trdox  (cytosol)
   Genes: EGBHEG_24045 and EGBHEG_24050

29. ATP:dGDP phosphotransferase, EC 2.7.4.6
   ATP + dGDP ⇌ ADP + dGTP  (cytosol)
   Genes: EGBHEG_24165

30. nucleoside triphosphate phosphohydrolase, EC 3.6.1.15
   H2O + dGTP → Phosphate + H+ + dGDP  (cytosol)

31. 2'-Deoxyuridine 5'-diphosphate:oxidized-thioredoxin 2'-oxidoreductase, EC 1.17.4.1
   UDP + trdrd → H2O + dUDP + trdox  (cytosol)
   Genes: EGBHEG_24045 and EGBHEG_24050

32. ITP phosphohydrolase, EC 3.6.1.15
   H2O + ITP → Phosphate + H+ + IDP  (cytosol)

33. ATP:IDP phosphotransferase, EC 2.7.4.6
   ATP + IDP ⇌ ADP + ITP  (cytosol)
   Genes: EGBHEG_24165

34. ATP:dIDP phosphotransferase, EC 2.7.4.6
   ATP + dIDP ⇌ ADP + dITP  (cytosol)
   Genes: EGBHEG_24165

35. nucleoside-triphosphatase (dITP), EC 3.6.1.15
   H2O + dITP → Phosphate + H+ + dIDP  (cytosol)

Subsystem: pyrimidine deoxyribonucleotides de novo biosynthesis I